Starch metabolism in an organism or community that the file does not name
Subsystem of P_melaninogenica (behzadk/ParaGEM), a genome-scale metabolic model of an organism or community that the file does not name. It holds 3 reactions and 2 genes.
The model file names no subsystems; reactions are grouped by the subsystem or pathway that their identifiers have in BiGG, VMH, KEGG or MetaCyc, so a group may be only a fragment of its pathway.

- 499 H2O + Starch n=1200 repeat units (300 repeat units amylose, 900 repeat units amylopectin, corresponds to potatoe starch) => 100 D-Glucose + 100 Maltose + 300 Maltotriose in the extracellular space. Starch hydrolysis by alpha-1,4-amylase and alpha-1,6 pullulanase, encoded by ADK95468_1 and ADK96115_1.
- 199 H2O + Amylose (n=300 repeat units, alpha-1,4-glc) => 100 D-Glucose + 100 Maltose in the extracellular space. Amylose hydrolysis by alpha-1,4-amylase, encoded by ADK96115_1.
- 399 H2O + Pullulan (n=1200 repeat units, alpha-1,4 and alph-1,6 bounds) => 400 Maltotriose in the extracellular space. Pullulane hydrolysis by alpha-1,6 pullulanase and ?, encoded by ADK95468_1.